# Vitamin B6 metabolism - Staphylococcus aureus subsp. aureus JKD6008 (MRSA/VISA)
KEGG pathway suk00750
Organism: Staphylococcus aureus subsp. aureus JKD6008 (MRSA/VISA) (Prokaryotes > Bacteria > Bacilli > Staphylococcus)
Projected from a reference pathway through KEGG orthologs, so not all of it need apply to this organism.
Class: Metabolism > Metabolism of cofactors and vitamins

[Reactions]
- D-Ribose 5-phosphate + D-Glyceraldehyde 3-phosphate + L-Glutamine => Pyridoxal phosphate. D-Ribose 5-phosphate + D-Glyceraldehyde 3-phosphate + L-Glutamine <=> Pyridoxal phosphate + L-Glutamate + 3 H2O + Orthophosphate (R10089, EC 4.3.3.6). Catalysed by pyridoxal 5'-phosphate synthase pdxS subunit: pdxS (SAA6008_00525); pyridoxal 5'-phosphate synthase pdxT subunit: SAA6008_00526.
- O-Phospho-4-hydroxy-L-threonine => 4-Hydroxy-L-threonine. O-Phospho-4-hydroxy-L-threonine + H2O <=> 4-Hydroxy-L-threonine + Orthophosphate (R05086, EC 4.2.3.1). Catalysed by threonine synthase: thrC (SAA6008_01294).
- Pyridoxal => Pyridoxal phosphate. ATP + Pyridoxal <=> ADP + Pyridoxal phosphate (R00174, EC 2.7.1.35). Catalysed by pyridoxine kinase: thiD1 (SAA6008_00587).
- Pyridoxine => Pyridoxine phosphate. ATP + Pyridoxine <=> ADP + Pyridoxine phosphate (R01909, EC 2.7.1.35). Catalysed by pyridoxine kinase: thiD1.
- Pyridoxamine => Pyridoxamine phosphate. ATP + Pyridoxamine <=> ADP + Pyridoxamine phosphate (R02493, EC 2.7.1.35). Catalysed by pyridoxine kinase: thiD1.

[Modules complete in this genome]
- Pyridoxal phosphate biosynthesis, R5P + glyceraldehyde-3P + glutamine => pyridoxal-P (M00916)
